One subsystem of Path2Models BMID000000141449, a genome-scale metabolic model of Thioalkalivibrio sp. (strain HL-EbGR7): 13 reactions and 12 genes.
The model assigns no subsystems; reactions are grouped by the KEGG pathway of their KEGG reaction, so a group may be only a fragment of its pathway. Arrows are two-way because the pipeline did not curate directions.

- CoA + acetoacetyl-CoA(4-) <-> 2 acetyl-CoA(4-) in the intracellular. Acetyl-CoA:acetyl-CoA C-acetyltransferase (EC 2.3.1.16, 2.3.1.9), encoded by Tgr7_1514. KEGG R00238.
- H2O + L-isoleucine zwitterion + dioxygen <-> NH4(+) + hydrogen peroxide + (S)-3-methyl-2-oxovalerate in the intracellular. L-Isoleucine:oxygen oxidoreductase (deaminating) (EC 1.4.3.2), encoded by Tgr7_0464. KEGG R02197.
- 2-oxoglutarate + L-isoleucine zwitterion <-> (S)-3-methyl-2-oxovalerate + L-glutamate in the intracellular. L-Isoleucine:2-oxoglutarate aminotransferase (EC 2.6.1.42, 2.6.1.67), encoded by Tgr7_0464 or MetaCyc_GH5B_464_MONOMER. KEGG R02199.
- 2 H(+) + (S)-3-methyl-2-oxovalerate + Thiamine diphosphate <-> CO(2) + 2-Methyl-1-hydroxybutyl-TPP in the intracellular. R07603 (EC 1.2.4.4), encoded by Tgr7_0145 or Tgr7_2256 or Tgr7_2454. KEGG R07603.
- H(+) + [Dihydrolipoyllysine-residue (2-methylpropanoyl)transferase] S-(2-methylbutanoyl)dihydrolipoyllysine + Thiamine diphosphate <-> 2-Methyl-1-hydroxybutyl-TPP + Enzyme N6-(lipoyl)lysine in the intracellular. R07604 (EC 1.2.4.4), encoded by Tgr7_0145 or Tgr7_2256 or Tgr7_2454. KEGG R07604.
- H(+) + NADH(2-) + Enzyme N6-(lipoyl)lysine <-> dihydrolipoylprotein + NAD(+) in the intracellular. enzyme N6-(dihydrolipoyl)lysine:NAD+ oxidoreductase (EC 1.8.1.4), encoded by Tgr7_0145 or Tgr7_2256 or Tgr7_2454 or Tgr7_0078 or Tgr7_0079 or Tgr7_2455 or Tgr7_2456. KEGG R07618.
- dihydrolipoylprotein + 2-methylbutanoyl-CoA <-> CoA + [Dihydrolipoyllysine-residue (2-methylpropanoyl)transferase] S-(2-methylbutanoyl)dihydrolipoyllysine in the intracellular. (S)-2-methylbutanoyl-CoA:enzyme N6-(dihydrolipoyl)lysine S-(2-methylbutanoyl)transferase (EC 2.3.1.168), encoded by Tgr7_0145 or Tgr7_2256 or Tgr7_2454. KEGG R03174.
- H(+) + NADH(2-) + NH4(+) + 4-methyl-2-oxopentanoate <-> L-leucine zwitterion + H2O + NAD(+) in the intracellular. L-leucine:NAD+ oxidoreductase (deaminating) (EC 1.4.1.9), encoded by Tgr7_0464. KEGG R01088.
- 4-methyl-2-oxopentanoate + L-glutamate <-> L-leucine zwitterion + 2-oxoglutarate in the intracellular. L-Leucine:2-oxoglutarate aminotransferase (EC 2.6.1.42, 2.6.1.6, 2.6.1.67), encoded by Tgr7_0464 or MetaCyc_GH5B_464_MONOMER. KEGG R01090.
- 3-methyl-2-oxobutanoate + L-glutamate <-> L-valine zwitterion + 2-oxoglutarate in the intracellular. L-Valine:2-oxoglutarate aminotransferase (EC 2.6.1.42, 2.6.1.6), encoded by Tgr7_0464 or MetaCyc_GH5B_464_MONOMER. KEGG R01214.
- 2-oxoglutarate + (S)-3-aminoisobutyric acid zwitterion <-> L-glutamate + (S)-methylmalonate semialdehyde in the intracellular. L-3-amino-isobutanoate:2-oxoglutarate aminotransferase (EC 2.6.1.22), encoded by MetaCyc_GH5B_2508_MONOMER. KEGG R04188.
- 3-hydroxy-2-isobutyrate + NAD(+) <-> H(+) + NADH(2-) + (S)-methylmalonate semialdehyde in the intracellular. 3-Hydroxy-2-methylpropanoate:NAD+ oxidoreductase (EC 1.1.1.31, 1.1.1.35), encoded by MetaCyc_GH5B_1963_MONOMER. KEGG R05066.
- H(+) + NADH(2-) + NH4(+) + 3-methyl-2-oxobutanoate <-> L-valine zwitterion + H2O + NAD(+) in the intracellular. L-Valine:NAD+ oxidoreductase(deaminating) (EC 1.4.1.23, 1.4.1.9), encoded by Tgr7_0464. KEGG R01434.

Genes: Tgr7_0145, Tgr7_2256, Tgr7_2454, Tgr7_0078, Tgr7_0079, Tgr7_2455, Tgr7_2456, Tgr7_1514, Tgr7_0464, MetaCyc_GH5B_464_MONOMER, MetaCyc_GH5B_2508_MONOMER, MetaCyc_GH5B_1963_MONOMER

Subsystem: Valine, leucine and isoleucine degradation